One subsystem of EMBL GEMs Clostridium papyrosolvens DSM 2782, a genome-scale metabolic model of Clostridium papyrosolvens DSM 2782: 4 reactions and 2 genes.
The model file names no subsystems; reactions are grouped by the subsystem or pathway that their identifiers have in BiGG, VMH, KEGG or MetaCyc, so a group may be only a fragment of its pathway.

1. Fatty acid biosynthesis (n-C20:0)
   3 H+ + Malonyl-[acyl-carrier protein] + 2 NADPH + Octadecanoyl-ACP (n-C18:0ACP) -> Acyl carrier protein + CO2 + H2O + 2 NADP+ + Eicosanoyl-ACP (n-C20:0)  (cytosol)

2. B-ketoacyl synthetase (octadecanoate), EC 2.3.1.41
   Acetyl-CoA + 23 H+ + 8 Malonyl-CoA + 16 NADPH -> 8 CO2 + 9 CoA + 7 H2O + 16 NADP+ + Octadecanoate (n-C18:0)  (cytosol)
   Genes: WP_004620393.1 and WP_004620397.1

3. B-ketoacyl synthetase (n-C18:1)
   Acetyl-CoA + 22 H+ + 8 Malonyl-CoA + 15 NADPH -> 8 CO2 + 9 CoA + 7 H2O + 15 NADP+ + Octadecenoate (n-C18:1)  (cytosol)
   Genes: WP_004620393.1 and WP_004620397.1

4. B-ketoacyl synthetase (n-C16:1)
   Acetyl-CoA + 19 H+ + 7 Malonyl-CoA + 13 NADPH -> 7 CO2 + 8 CoA + 6 H2O + Hexadecenoate (n-C16:1) + 13 NADP+  (cytosol)
   Genes: WP_004620393.1 and WP_004620397.1

Subsystem: Fatty acid synthesis